Cardiolipin Biosynthesis CL(11:0/i-16:0/19:0/20:0) (SMP0615024)

Organism: Rattus norvegicus
Category: Metabolite Pathway / Metabolic
Propagated by homology from SMP0188222

Summary:
Cardiolipin (CL) is an important component of the inner mitochondrial membrane where it constitutes about 20% of the total lipid composition. It is essential for the optimal function of numerous enzymes that are involved in mitochondrial energy metabolism (Wikipedia). Cardiolipin biosynthesis occurs mainly in the mitochondria, but there also exists an alternative synthesis route for CDP-diacylglycerol that takes place in the endoplasmic reticulum. This second route may supplement this pathway. All membrane-localized enzymes are coloured dark green in the image. First, dihydroxyacetone phosphate (or glycerone phosphate) from glycolysis is used by the cytosolic enzyme glycerol-3-phosphate dehydrogenase [NAD(+)] to synthesize sn-glycerol 3-phosphate. Second, the mitochondrial outer membrane enzyme glycerol-3-phosphate acyltransferase esterifies an acyl-group to the sn-1 position of sn-glycerol 3-phosphate to form 1-acyl-sn-glycerol 3-phosphate (lysophosphatidic acid or LPA). Third, the enzyme 1-acyl-sn-glycerol-3-phosphate acyltransferase converts LPA into phosphatidic acid (PA or 1,2-diacyl-sn-glycerol 3-phosphate) by esterifying an acyl-group to the sn-2 position of the glycerol backbone. PA is then transferred to the inner mitochondrial membrane to continue cardiolipin synthesis. Fourth, magnesium-dependent phosphatidate cytidylyltransferase catalyzes the conversion of PA into CDP-diacylglycerol. Fifth, CDP-diacylglycerol--glycerol-3-phosphate 3-phosphatidyltransferase synthesizes phosphatidylglycerophosphate (PGP). Sixth, phosphatidylglycerophosphatase and protein-tyrosine phosphatase dephosphorylates PGP to form phosphatidylglycerol (PG). Last, cardiolipin synthase catalyzes the synthesis of cardiolipin by transferring a phosphatidyl group from a second CDP-diacylglycerol to PG. It requires a divalent metal cation cofactor.

References:
PMID 15057822, PMID 22673903, PMID 15489334, PMID 15632090